A KEGG organism pathway
Organism: Myxococcus sp. SDU36 (Prokaryotes > Bacteria > Myxococcota > Myxococcus)
Genes are placed on KEGG's reference pathway by orthology. The organism may not use every step.
Only part of this genome's gene assignments is listed here.

## Reactions
  Homogentisate => 4-Maleylacetoacetate. Homogentisate + Oxygen <=> 4-Maleylacetoacetate (R02519, EC 1.13.11.5). Catalysed by homogentisate 1,2-dioxygenase: hmgA (KGD87_03035).
  4-Maleylacetoacetate <=> 4-Fumarylacetoacetate (R03181, EC 5.2.1.2). Catalysed by maleylacetoacetate isomerase: maiA (KGD87_20750).

This pathway is Styrene degradation - Myxococcus sp. SDU36.
KEGG pathway myk00643
Class: Metabolism > Xenobiotics biodegradation and metabolism
